Pyrimidine metabolism in Limosilactobacillus reuteri
Subsystem of Lreu_LTH5448 (Lactobacillus_reuteri_MM41A_GEM), a genome-scale metabolic model of Limosilactobacillus reuteri. It holds 3 reactions and 2 genes.
The model file names no subsystems; reactions are grouped by the subsystem or pathway that their identifiers have in BiGG, VMH, KEGG or MetaCyc, so a group may be only a fragment of its pathway.

1. Pyrimidine-nucleoside phosphorylase (cytosine) (PYNP1), EC 2.4.2.2
   Cytosine + Alpha-D-Ribose 1-phosphate <-> Cytidine + Phosphate  (cytosol)
   Genes: HN00_RS08290
   KEGG R02296; MetaNetX MNXR103376

2. ITP:cytidine 5'-phosphotransferase (ITCY), EC 2.7.1.48
   Cytidine + ITP -> CMP + H+ + IDP  (cytosol)
   Genes: HN00_RS06235
   KEGG R00962; MetaNetX MNXR100885

3. Uridine kinase (ITP:Uridine) (URIK3), EC 2.7.1.48
   ITP + Uridine -> H+ + IDP + UMP  (cytosol)
   Genes: HN00_RS06235
   KEGG R00970; MetaNetX MNXR105164

Genes: HN00_RS06235, HN00_RS08290